1262878.0 (lanl/friendlyNets): Arginine and proline metabolism
Organism: Eubacterium sp. CAG:115
18 reactions and 18 genes.
The model file names no subsystems; reactions are grouped by the subsystem or pathway that their identifiers have in BiGG, VMH, KEGG or MetaCyc, so a group may be only a fragment of its pathway.

- 2-Oxoglutarate + N-Acetylornithine <=> 2-Acetamido-5-oxopentanoate + L-Glutamate in the cytosol. N2-Acetyl-L-ornithine:2-oxoglutarate aminotransferase (EC 2.6.1.11), encoded by CCY73989.1.
- L-Glutamate + ATP => L-Glutamyl 5-phosphate + ADP in the cytosol. ATP:L-glutamate 5-phosphotransferase (EC 2.7.2.11), encoded by CCY72827.1.
- NADPH + H+ + L-Glutamyl 5-phosphate => L-Glutamate5-semialdehyde + NADP + Phosphate in the cytosol. L-glutamate-5-semialdehyde:NADP+ 5-oxidoreductase (phosphorylating) (EC 1.2.1.41), encoded by CCY72828.1.
- L-Glutamate5-semialdehyde => H2O + H+ + 1-Pyrroline-5-carboxylate in the cytosol. L-glutamate 5-semialdehyde dehydratase (spontaneous), no gene assigned.
- NADP + L-Proline <=> 1-Pyrroline-5-carboxylate + NADPH + 2 H+ in the cytosol. L-Proline:NADP+ 5-oxidoreductase (EC 1.5.1.2), encoded by CCY72981.1.
- NAD + L-Proline <=> NADH + 2 H+ + 1-Pyrroline-5-carboxylate in the cytosol. L-Proline:NAD+ 5-oxidoreductase (EC 1.5.1.2), encoded by CCY72981.1.
- Acetyl-CoA + L-Glutamate => N-Acetyl-L-glutamate + CoA + H+ in the cytosol. Acetyl-CoA:L-glutamate N-acetyltransferase (EC 2.3.1.1), encoded by CCY72451.1 or CCY74723.1 or CCY72306.1 or CCY73987.1.
- N-Acetylornithine + L-Glutamate <=> Ornithine + N-Acetyl-L-glutamate in the cytosol. N2-Acetyl-L-ornithine:L-glutamate N-acetyltransferase (EC 2.3.1.35), encoded by CCY73987.1.
- H2O + N-Acetylornithine <=> Acetate + Ornithine in the cytosol. N2-Acetyl-L-ornithine amidohydrolase (EC 3.5.1.14, 3.5.1.16), encoded by CCY72927.1.
- N-Acetyl-L-citrulline + H2O <=> Acetate + Citrulline in the cytosol. N-acetyl-L-citrulline amidohydrolase (EC 3.5.1.16), encoded by CCY72927.1.
- Ornithine + Carbamoylphosphate => Phosphate + H+ + Citrulline in the cytosol. Carbamoyl-phosphate:L-ornithine carbamoyltransferase (EC 2.1.3.3), encoded by CCY73990.1.
- ATP + N-Acetyl-L-glutamate <=> n-acetylglutamyl-phosphate + ADP in the cytosol. ATP:N-acetyl-L-glutamate 5-phosphotransferase (EC 2.7.2.8), encoded by CCY73988.1.
- NADPH + H+ + n-acetylglutamyl-phosphate => NADP + Phosphate + 2-Acetamido-5-oxopentanoate in the cytosol. N-acetyl-L-glutamate-5-semialdehyde:NADP+ 5-oxidoreductase (phosphrylating) (EC 1.2.1.38), encoded by CCY73986.1.
- L-Arginine + H+ => Agmatine + CO2 in the cytosol. L-arginine carboxy-lyase (agmatine-forming) (EC 4.1.1.19), encoded by CCY72278.1 or CCY72315.1.
- H2O + Agmatine => NH3 + N-Carbamoylputrescine in the cytosol. Agmatine iminohydrolase (EC 3.5.3.12), encoded by CCY72474.1.
- N-Carbamoylputrescine + H2O + 2 H+ => CO2 + NH3 + Putrescine in the cytosol. N-Carbamoylputrescine amidohydrolase (EC 3.5.1.53), encoded by CCY72475.1.
- NADPH + H+ + Putrescine + L-Aspartate4-semialdehyde <=> H2O + NADP + (2S)-2-amino-5-[(3-aminopropyl)amino]pentanoate in the cytosol. carboxyspermidine:NADP+ oxidoreductase (EC 1.5.1.-, 1.5.1.43), encoded by CCY72312.1.
- (2S)-2-amino-5-[(3-aminopropyl)amino]pentanoate + H+ => CO2 + Spermidine in the cytosol. carboxyspermidine carboxy-lyase (spermidine-forming) (EC 4.1.1.-, 4.1.1.96), encoded by CCY73917.1.